# Microbial metabolism in diverse environments - Pigmentiphaga sp. H8 (part 2 of 3)
KEGG pathway pig01120
Organism: Pigmentiphaga sp. H8 (Prokaryotes > Bacteria > Betaproteobacteria > Pigmentiphaga)
Derived from the reference map by orthology, which does not show that the pathway is active here.

[Further reactions]
  m-Methylbenzoate <=> 1,6-Dihydroxy-5-methylcyclohexa-2,4-dienecarboxylate. m-Methylbenzoate + NADH + Oxygen + H+ <=> 1,6-Dihydroxy-5-methylcyclohexa-2,4-dienecarboxylate + NAD+ (R05665, EC 1.14.12.-). Catalysed by benzoate/toluate 1,2-dioxygenase subunit alpha: EGT29_00200, EGT29_23185, EGT29_24465; benzoate/toluate 1,2-dioxygenase subunit beta: EGT29_00205, EGT29_07530, EGT29_23180, EGT29_24460.
  Acetate <=> Acetyl-CoA. ATP + Acetate + CoA <=> AMP + Diphosphate + Acetyl-CoA (R00235, EC 6.2.1.1). Catalysed by acetyl-CoA synthetase: acs (EGT29_07430), EGT29_11210.
  10-Formyltetrahydrofolate <=> 5,10-Methenyltetrahydrofolate. 5,10-Methenyltetrahydrofolate + H2O <=> 10-Formyltetrahydrofolate + H+ (R01655, EC 3.5.4.9). Catalysed by methylenetetrahydrofolate dehydrogenase (NADP+) / methenyltetrahydrofolate cyclohydrolase: folD (EGT29_11705).
  5,10-Methenyltetrahydrofolate <=> 5,10-Methylenetetrahydrofolate. 5,10-Methylenetetrahydrofolate + NADP+ <=> 5,10-Methenyltetrahydrofolate + NADPH (R01220, EC 1.5.1.5). Catalysed by methylenetetrahydrofolate dehydrogenase (NADP+) / methenyltetrahydrofolate cyclohydrolase: folD.
  5,10-Methylenetetrahydrofolate <=> 5-Methyltetrahydrofolate. 5-Methyltetrahydrofolate + NAD+ <=> 5,10-Methylenetetrahydrofolate + NADH + H+ (R07168, EC 1.5.1.54). Catalysed by methylenetetrahydrofolate reductase (NADH): metF (EGT29_25425).
  Naphthalene <=> cis-1,2-Dihydronaphthalene-1,2-diol. Naphthalene + Oxygen + NADH + H+ <=> cis-1,2-Dihydronaphthalene-1,2-diol + NAD+ (R02968, EC 1.14.12.12). Catalysed by naphthalene 1,2-dioxygenase ferredoxin component: EGT29_23970; naphthalene 1,2-dioxygenase ferredoxin reductase component: EGT29_02420, EGT29_23985.
  (2R)-3-Sulfolactate <=> 3-Sulfopyruvate. (2R)-3-Sulfolactate + NAD+ <=> 3-Sulfopyruvate + NADH + H+ (R07136, EC 1.1.1.337, 1.1.1.37). Catalysed by malate dehydrogenase: EGT29_12770; L-2-hydroxycarboxylate dehydrogenase (NAD+): EGT29_10430.
  D-Galactonate <=> 2-Dehydro-3-deoxy-D-galactonate. D-Galactonate <=> 2-Dehydro-3-deoxy-D-galactonate + H2O (R03033, EC 4.2.1.6). Catalysed by galactonate dehydratase: EGT29_12750.
  2-Hydroxy-5-carboxymethylmuconate semialdehyde <=> 5-Carboxymethyl-2-hydroxymuconate. 2-Hydroxy-5-carboxymethylmuconate semialdehyde + NAD+ + H2O <=> 5-Carboxymethyl-2-hydroxymuconate + NADH + H+ (R04418, EC 1.1.1.312, 1.2.1.60). Catalysed by 5-carboxymethyl-2-hydroxymuconic-semialdehyde dehydrogenase: EGT29_01935; 2-hydroxy-4-carboxymuconate semialdehyde hemiacetal dehydrogenase: EGT29_11670.
  5-Carboxymethyl-2-hydroxymuconate <=> 5-Carboxy-2-oxohept-3-enedioate (R04379, EC 5.3.3.10). Catalysed by 5-carboxymethyl-2-hydroxymuconate isomerase: EGT29_06285.
  2,3-Dihydroxy-p-cumate <=> 2-Hydroxy-3-carboxy-6-oxo-7-methylocta-2,4-dienoate. 2,3-Dihydroxy-p-cumate + Oxygen <=> 2-Hydroxy-3-carboxy-6-oxo-7-methylocta-2,4-dienoate (R05248, EC 1.13.11.-). Catalysed by 2,3-dihydroxy-p-cumate/2,3-dihydroxybenzoate 3,4-dioxygenase: EGT29_19365.
  2-Hydroxy-3-carboxy-6-oxo-7-methylocta-2,4-dienoate <=> 2-Hydroxy-6-oxo-7-methylocta-2,4-dienoate. 2-Hydroxy-3-carboxy-6-oxo-7-methylocta-2,4-dienoate <=> 2-Hydroxy-6-oxo-7-methylocta-2,4-dienoate + CO2 (R05377, EC 4.1.1.-). Catalysed by HCOMODA/2-hydroxy-3-carboxy-muconic semialdehyde decarboxylase: EGT29_19360.
  2-Hydroxycyclohexane-1-carbonyl-CoA <=> 2-Oxocyclohexane-1-carbonyl-CoA. 2-Hydroxycyclohexane-1-carbonyl-CoA + NAD+ <=> 2-Oxocyclohexane-1-carbonyl-CoA + NADH + H+ (R05582, EC 1.1.1.-). Catalysed by 2-hydroxycyclohexanecarboxyl-CoA dehydrogenase: EGT29_26375.
  3-Oxopropanoate <=> Acetyl-CoA. 3-Oxopropanoate + CoA + NAD+ <=> Acetyl-CoA + CO2 + NADH + H+ (R00705, EC 1.2.1.18, 1.2.1.27). Catalysed by malonate-semialdehyde dehydrogenase (acetylating) / methylmalonate-semialdehyde dehydrogenase: EGT29_27875.
  3-Oxopropanoate <=> Acetyl-CoA. 3-Oxopropanoate + CoA + NADP+ <=> Acetyl-CoA + CO2 + NADPH + H+ (R00706, EC 1.2.1.18). Catalysed by malonate-semialdehyde dehydrogenase (acetylating) / methylmalonate-semialdehyde dehydrogenase: EGT29_27875.
  (S)-Malate <=> Pyruvate + CO2. (S)-Malate + NADP+ <=> Pyruvate + CO2 + NADPH + H+ (R00216, EC 1.1.1.40). Catalysed by malate dehydrogenase (oxaloacetate-decarboxylating)(NADP+): EGT29_00530, EGT29_21040, EGT29_21920.
  Ectoine <=> N(alpha)-Acetyl-L-2,4-diaminobutyrate. Ectoine + H2O <=> N(alpha)-Acetyl-L-2,4-diaminobutyrate (R09800, EC 3.5.4.44). Catalysed by ectoine hydrolase: EGT29_03410.
  Benzaldehyde <=> Benzoate. Benzaldehyde + NAD+ + H2O <=> Benzoate + NADH + H+ (R01419, EC 1.2.1.28). Catalysed by benzaldehyde dehydrogenase (NAD): EGT29_06430, EGT29_13730.
  Nitrate <=> Nitrite. Nitrate + Hydroquinone <=> Nitrite + Quinone + H2O (R09497, EC 1.7.5.1). Catalysed by nitrate reductase / nitrite oxidoreductase, alpha subunit: EGT29_22135; nitrate reductase / nitrite oxidoreductase, beta subunit: narH; nitrate reductase gamma subunit: narI.
  Anthranilate <=> Catechol. Anthranilate + Oxygen + NADH + H+ <=> Catechol + Ammonia + CO2 + NAD+ (R00823, EC 1.14.12.1). Catalysed by anthranilate 1,2-dioxygenase large subunit: EGT29_02425, EGT29_02765, EGT29_04660, EGT29_12115, EGT29_26485, EGT29_27770; anthranilate 1,2-dioxygenase small subunit: EGT29_02430, EGT29_02760, EGT29_04665, EGT29_12120, EGT29_26490, EGT29_27775; anthranilate 1,2-dioxygenase ferredoxin reductase component: EGT29_26480.
  Anthranilate <=> Catechol. Anthranilate + Oxygen + NADPH + H+ <=> Catechol + Ammonia + CO2 + NADP+ (R00825, EC 1.14.12.1). Catalysed by anthranilate 1,2-dioxygenase large subunit: EGT29_02425, EGT29_02765, EGT29_04660, EGT29_12115, EGT29_26485, EGT29_27770; anthranilate 1,2-dioxygenase small subunit: EGT29_02430, EGT29_02760, EGT29_04665, EGT29_12120, EGT29_26490, EGT29_27775; anthranilate 1,2-dioxygenase ferredoxin reductase component: EGT29_26480.
  Acetaldehyde <=> Acetate. Acetaldehyde + NAD+ + H2O <=> Acetate + NADH + H+ (R00710, EC 1.2.1.3). Catalysed by aldehyde dehydrogenase (NAD+): EGT29_08925, EGT29_10140, EGT29_10160, EGT29_24095; alcohol / (R,R)-butanediol / aldehyde dehydrogenase: EGT29_08520.
  Acetate <=> Acetyl-CoA. ATP + Acetate + CoA <=> ADP + Acetyl-CoA + Orthophosphate (R00229, EC 6.2.1.13). Catalysed by acetate---CoA ligase (ADP-forming): EGT29_07645, EGT29_10475, EGT29_12315, EGT29_25565.
  Glycolate <=> Glyoxylate. Glycolate + NADP+ <=> Glyoxylate + NADPH + H+ (R00465, EC 1.1.1.79). Catalysed by glyoxylate/hydroxypyruvate reductase: EGT29_25495.
  Glycolate <=> Glyoxylate. Glycolate + Oxygen <=> Glyoxylate + Hydrogen peroxide (R00475, EC 1.1.3.15). Catalysed by glycolate dehydrogenase FAD-linked subunit: EGT29_06405; glycolate dehydrogenase FAD-binding subunit: glcE (EGT29_06410); glycolate dehydrogenase iron-sulfur subunit: EGT29_06415.
  Glycolate <=> Glyoxylate. Glycolate + Acceptor <=> Glyoxylate + Reduced acceptor (R00476, EC 1.1.99.14). Catalysed by glycolate dehydrogenase FAD-linked subunit: EGT29_06405; glycolate dehydrogenase FAD-binding subunit: glcE; glycolate dehydrogenase iron-sulfur subunit: EGT29_06415.
  Glycolate <=> Glyoxylate. Glycolate + NAD+ <=> Glyoxylate + NADH + H+ (R00717, EC 1.1.1.26, 1.1.1.29). Catalysed by glyoxylate reductase: EGT29_15725; glycerate dehydrogenase: EGT29_00525.
  Succinate + 2-Hydroxy-2,4-pentadienoate <=> 2-Hydroxy-6-oxonona-2,4-diene-1,9-dioate. 2-Hydroxy-2,4-pentadienoate + Succinate <=> 2-Hydroxy-6-oxonona-2,4-diene-1,9-dioate + H2O (R02603, EC 3.7.1.14). Catalysed by 2-hydroxy-6-oxonona-2,4-dienedioate hydrolase: EGT29_07515, EGT29_10735.
  Fumarate + Acetoacetate <=> 4-Fumarylacetoacetate. Acetoacetate + Fumarate <=> 4-Fumarylacetoacetate + H2O (R01364, EC 3.7.1.2). Catalysed by fumarylacetoacetase: fahA (EGT29_05490), fahA (EGT29_10585), fahA (EGT29_12155); fumarylacetoacetate (FAA) hydrolase: EGT29_11980, EGT29_25595, EGT29_27505.
  (S)-Malate <=> Glyoxylate. (S)-Malate + CoA <=> Acetyl-CoA + H2O + Glyoxylate (R00472, EC 2.3.3.9). Catalysed by malate synthase: EGT29_11130.
  Pyruvate <=> Phosphoenolpyruvate. ATP + Pyruvate <=> ADP + Phosphoenolpyruvate (R00200, EC 2.7.1.40). Catalysed by pyruvate kinase: pyk (EGT29_21830).
  Phosphonoacetaldehyde <=> Acetaldehyde. Phosphonoacetaldehyde + H2O <=> Acetaldehyde + Orthophosphate (R00747, EC 3.11.1.1). Catalysed by phosphonoacetaldehyde hydrolase: EGT29_12015.
  Phosphonoacetate <=> Acetate. Phosphonoacetate + H2O <=> Acetate + Orthophosphate (R00318, EC 3.11.1.2). Catalysed by phosphonoacetate hydrolase: phnA (EGT29_11350).
  Pyruvate <=> Acetyl-CoA. Pyruvate + CoA + NAD+ <=> Acetyl-CoA + CO2 + NADH + H+ (R00209, EC 1.2.1.104). Catalysed by pyruvate dehydrogenase E1 component: aceE (EGT29_01140), aceE (EGT29_11730), mdeB (EGT29_13230); dihydrolipoyl dehydrogenase: lpdA (EGT29_11740), lpdA (EGT29_12855); pyruvate dehydrogenase E2 component (dihydrolipoyllysine-residue acetyltransferase): aceF (EGT29_11735).
  Pyruvate + Succinate semialdehyde <=> 2,4-Dihydroxyhept-2-enedioate. Succinate semialdehyde + Pyruvate <=> 2,4-Dihydroxyhept-2-enedioate (R01647, EC 4.1.2.52). Catalysed by 4-hydroxy-2-oxoheptanedioate aldolase: EGT29_08160, EGT29_09995, EGT29_18255, EGT29_22660, EGT29_23890.
  Succinate semialdehyde <=> Succinate. Succinate semialdehyde + NAD+ + H2O <=> Succinate + NADH + H+ (R00713, EC 1.2.1.16, 1.2.1.24). Catalysed by succinate-semialdehyde dehydrogenase / glutarate-semialdehyde dehydrogenase: EGT29_10185, EGT29_11440, EGT29_15575, EGT29_16310, EGT29_16780, EGT29_18115, EGT29_21885, EGT29_22420, EGT29_23785, EGT29_25070; succinate-semialdehyde dehydrogenase: EGT29_26745.
  Succinate semialdehyde <=> Succinate. Succinate semialdehyde + NADP+ + H2O <=> Succinate + NADPH + H+ (R00714, EC 1.2.1.16, 1.2.1.79). Catalysed by succinate-semialdehyde dehydrogenase / glutarate-semialdehyde dehydrogenase: EGT29_10185, EGT29_11440, EGT29_15575, EGT29_16310, EGT29_16780, EGT29_18115, EGT29_21885, EGT29_22420, EGT29_23785, EGT29_25070; succinate-semialdehyde dehydrogenase: EGT29_26745.
  (S)-3-Hydroxybutanoyl-CoA <=> Acetoacetyl-CoA. (S)-3-Hydroxybutanoyl-CoA + NADP+ <=> Acetoacetyl-CoA + NADPH + H+ (R01976, EC 1.1.1.157). Catalysed by 3-hydroxybutyryl-CoA dehydrogenase: EGT29_08280, EGT29_24285.
  2-Hydroxymuconate semialdehyde <=> 3-Carboxy-2-hydroxymuconate semialdehyde. 2-Hydroxymuconate semialdehyde + CO2 <=> 3-Carboxy-2-hydroxymuconate semialdehyde (R02763, EC 4.1.1.-). Catalysed by HCOMODA/2-hydroxy-3-carboxy-muconic semialdehyde decarboxylase: EGT29_19360.
  4-Methylcatechol <=> 3-Methyl-cis,cis-hexadienedioate. 4-Methylcatechol + Oxygen <=> 3-Methyl-cis,cis-hexadienedioate (R05299, EC 1.13.11.1). Catalysed by catechol 1,2-dioxygenase: EGT29_13865, EGT29_26140.
  3-Methyl-cis,cis-hexadienedioate <=> 3-Methylmuconolactone (R09229, EC 5.5.1.1). Catalysed by muconate cycloisomerase: EGT29_03825.
  Oxaloacetate <=> Phosphoenolpyruvate. GTP + Oxaloacetate <=> GDP + Phosphoenolpyruvate + CO2 (R00431, EC 4.1.1.32). Catalysed by phosphoenolpyruvate carboxykinase (GTP): EGT29_27815.
  Oxaloacetate <=> Phosphoenolpyruvate. ITP + Oxaloacetate <=> IDP + Phosphoenolpyruvate + CO2 (R00726, EC 4.1.1.32). Catalysed by phosphoenolpyruvate carboxykinase (GTP): EGT29_27815.
  Adipyl-CoA <=> 5-Carboxy-2-pentenoyl-CoA. Adipyl-CoA + FAD <=> 5-Carboxy-2-pentenoyl-CoA + FADH2 (R06943, EC 1.3.99.-). Catalysed by acyl-CoA dehydrogenase: EGT29_08275, EGT29_12320, EGT29_13035.
  L-Glutamate <=> L-Glutamine. 2 L-Glutamate + NADP+ <=> L-Glutamine + 2-Oxoglutarate + NADPH + H+ (R00114, EC 1.4.1.13). Catalysed by glutamate synthase (NADPH) large chain: EGT29_24920; glutamate synthase (NADPH) small chain: EGT29_24915.
  2-Oxoglutarate <=> Succinyl-CoA. 2-Oxoglutarate + CoA + NAD+ <=> Succinyl-CoA + CO2 + NADH + H+ (R08549, EC 1.2.1.105). Catalysed by 2-oxoglutarate dehydrogenase E1 component: EGT29_12845; dihydrolipoyl dehydrogenase: lpdA; 2-oxoglutarate dehydrogenase E2 component (dihydrolipoamide succinyltransferase): odhB (EGT29_12850).
  4-Aminobutanoate <=> Succinate semialdehyde. 4-Aminobutanoate + 2-Oxoglutarate <=> Succinate semialdehyde + L-Glutamate (R01648, EC 2.6.1.19). Catalysed by 4-aminobutyrate aminotransferase: gabT (EGT29_15740); 4-aminobutyrate aminotransferase / (S)-3-amino-2-methylpropionate transaminase / 5-aminovalerate transaminase: EGT29_20370.
  L-Glutamate <=> L-Glutamyl-tRNA(Glu). tRNA(Glu) + L-Glutamate + ATP <=> L-Glutamyl-tRNA(Glu) + Diphosphate + AMP (R05578, EC 6.1.1.17). Catalysed by glutamyl-tRNA synthetase: EGT29_05895.
  L-Glutamyl-tRNA(Glu) <=> (S)-4-Amino-5-oxopentanoate. L-Glutamyl-tRNA(Glu) + NADPH + H+ <=> (S)-4-Amino-5-oxopentanoate + tRNA(Glu) + NADP+ (R04109, EC 1.2.1.70). Catalysed by glutamyl-tRNA reductase: EGT29_24300.
  (S)-4-Amino-5-oxopentanoate <=> 5-Aminolevulinate. 5-Aminolevulinate <=> (S)-4-Amino-5-oxopentanoate (R02272, EC 5.4.3.8). Catalysed by glutamate-1-semialdehyde 2,1-aminomutase: hemL (EGT29_04555).
  5-Aminolevulinate <=> Porphobilinogen. 2 5-Aminolevulinate <=> Porphobilinogen + 2 H2O (R00036, EC 4.2.1.24). Catalysed by porphobilinogen synthase: hemB (EGT29_03215).
  Porphobilinogen <=> Hydroxymethylbilane. 4 Porphobilinogen + H2O <=> Hydroxymethylbilane + 4 Ammonia (R00084, EC 2.5.1.61). Catalysed by hydroxymethylbilane synthase: EGT29_20160.
  Hydroxymethylbilane <=> Uroporphyrinogen III. Hydroxymethylbilane <=> Uroporphyrinogen III + H2O (R03165, EC 4.2.1.75). Catalysed by uroporphyrinogen-III synthase: EGT29_20155.
  Uroporphyrinogen III <=> Precorrin 2. 2 S-Adenosyl-L-methionine + Uroporphyrinogen III <=> 2 S-Adenosyl-L-homocysteine + Precorrin 2 (R03194, EC 2.1.1.107). Catalysed by uroporphyrin-III C-methyltransferase: cobA (EGT29_12270), cobA (EGT29_24380); uroporphyrin-III C-methyltransferase: EGT29_20150.
  Isocitrate <=> Glyoxylate. Isocitrate <=> Succinate + Glyoxylate (R00479, EC 4.1.3.1). Catalysed by isocitrate/methylisocitrate lyase: aceA.
  3-Phospho-D-glycerate <=> 3-Phosphonooxypyruvate. 3-Phospho-D-glycerate + NAD+ <=> 3-Phosphonooxypyruvate + NADH + H+ (R01513, EC 1.1.1.95). Catalysed by D-3-phosphoglycerate dehydrogenase / 2-oxoglutarate reductase: EGT29_03580, EGT29_14790, EGT29_19860, EGT29_27820.
  D-Ribose 5-phosphate <=> 5-Phospho-alpha-D-ribose 1-diphosphate. ATP + D-Ribose 5-phosphate <=> AMP + 5-Phospho-alpha-D-ribose 1-diphosphate (R01049, EC 2.7.6.1). Catalysed by ribose-phosphate pyrophosphokinase: EGT29_01635.
  D-Lysine <=> 6-Amino-2-oxohexanoate. D-Lysine + 2-Oxo acid <=> 6-Amino-2-oxohexanoate + D-Amino acid (R02851, EC 2.6.1.21). Catalysed by D-alanine transaminase: EGT29_03760.
  L-Serine <=> O-Acetyl-L-serine. L-Serine + Acetyl-CoA <=> O-Acetyl-L-serine + CoA (R00586, EC 2.3.1.30). Catalysed by serine O-acetyltransferase: EGT29_09450.
  L-Serine <=> 5,10-Methylenetetrahydromethanopterin. L-Serine + 5,6,7,8-Tetrahydromethanopterin <=> 5,10-Methylenetetrahydromethanopterin + Glycine + H2O (R09099, EC 2.1.2.1). Catalysed by glycine hydroxymethyltransferase: EGT29_22475.
  2-Phospho-D-glycerate <=> 3-Phospho-D-glycerate (R01518, EC 5.4.2.11). Catalysed by 2,3-bisphosphoglycerate-dependent phosphoglycerate mutase: EGT29_25145; 2,3-bisphosphoglycerate-dependent phosphoglycerate mutase: EGT29_22590.
  alpha-D-Glucose 6-phosphate <=> beta-D-Fructose 6-phosphate (R02740, EC 5.3.1.9). Catalysed by glucose-6-phosphate isomerase: EGT29_05010.
  Toluate <=> cis-1,2-Dihydroxy-4-methylcyclohexa-3,5-diene-1-carboxylate. Toluate + Oxygen + NADPH + H+ <=> cis-1,2-Dihydroxy-4-methylcyclohexa-3,5-diene-1-carboxylate + NADP+ (R05291, EC 1.14.12.-). Catalysed by benzoate/toluate 1,2-dioxygenase subunit alpha: EGT29_00200, EGT29_23185, EGT29_24465; benzoate/toluate 1,2-dioxygenase subunit beta: EGT29_00205, EGT29_07530, EGT29_23180, EGT29_24460.
  Homogentisate <=> 4-Maleylacetoacetate. Homogentisate + Oxygen <=> 4-Maleylacetoacetate (R02519, EC 1.13.11.5). Catalysed by homogentisate 1,2-dioxygenase: EGT29_12160, EGT29_27510, EGT29_28040.
  4-Maleylacetoacetate <=> 4-Fumarylacetoacetate (R03181, EC 5.2.1.2). Catalysed by maleylacetoacetate isomerase: maiA (EGT29_17980), maiA (EGT29_20700).
  Benzene-1,2,4-triol <=> 2-Maleylacetate. Benzene-1,2,4-triol + Oxygen <=> 2-Maleylacetate (R03891, EC 1.13.11.37). Catalysed by hydroxyquinol 1,2-dioxygenase: EGT29_02970, EGT29_18370, EGT29_27115.
  Benzene-1,2,4-triol <=> 3-Hydroxy-cis,cis-muconate. Benzene-1,2,4-triol + Oxygen <=> 3-Hydroxy-cis,cis-muconate (R04061, EC 1.13.11.37). Catalysed by hydroxyquinol 1,2-dioxygenase: EGT29_02970, EGT29_18370, EGT29_27115.
  2,5-Dihydroxybenzoate <=> Maleylpyruvate. 2,5-Dihydroxybenzoate + Oxygen <=> Maleylpyruvate (R02656, EC 1.13.11.4). Catalysed by gentisate 1,2-dioxygenase: gtdA (EGT29_05685), gtdA (EGT29_07610), gtdA (EGT29_20690), EGT29_26920.
  3-Fumarylpyruvate <=> Fumarate + Pyruvate. 3-Fumarylpyruvate + H2O <=> Fumarate + Pyruvate (R01085, EC 3.7.1.20). Catalysed by fumarylpyruvate hydrolase: EGT29_20695.
  4-Hydroxybenzoate <=> Phenol. 4-Hydroxybenzoate <=> Phenol + CO2 (R01238, EC 4.1.1.61). Catalysed by flavin prenyltransferase: EGT29_05820.
  Phenol <=> Catechol. Phenol + Oxygen + NADPH + H+ <=> Catechol + NADP+ + H2O (R00815, EC 1.14.13.7). Catalysed by phenol 2-monooxygenase (NADPH): EGT29_07580.
  3,4-Dihydroxybenzoate <=> 3-Carboxy-cis,cis-muconate. 3,4-Dihydroxybenzoate + Oxygen <=> 3-Carboxy-cis,cis-muconate (R01631, EC 1.13.11.3). Catalysed by protocatechuate 3,4-dioxygenase, alpha subunit: pcaG (EGT29_22055); protocatechuate 3,4-dioxygenase, beta subunit: pcaH (EGT29_22050).
  3,4-Dihydroxybenzoate <=> 4-Carboxy-2-hydroxymuconate semialdehyde. 3,4-Dihydroxybenzoate + Oxygen <=> 4-Carboxy-2-hydroxymuconate semialdehyde (R01632, EC 1.13.11.8). Catalysed by protocatechuate 4,5-dioxygenase, alpha chain: EGT29_01990, EGT29_16575; protocatechuate 4,5-dioxygenase, beta chain: EGT29_01985, EGT29_16580, EGT29_23920.
  Formate <=> CO2. Formate + NAD+ <=> H+ + CO2 + NADH (R00519, EC 1.17.1.9). Catalysed by formate dehydrogenase major subunit: EGT29_03310, EGT29_05285; formate dehydrogenase iron-sulfur subunit: EGT29_05280; formate dehydrogenase subunit gamma: EGT29_05270; formate dehydrogenase beta subunit: EGT29_03315.
  4-Hydroxybenzoate <=> 3,4-Dihydroxybenzoate. 4-Hydroxybenzoate + Oxygen + NADPH + H+ <=> 3,4-Dihydroxybenzoate + NADP+ + H2O (R01298, EC 1.14.13.2). Catalysed by p-hydroxybenzoate 3-monooxygenase: EGT29_01995, pobA (EGT29_05815), EGT29_16585.
  Benzoyl-CoA <=> 2,3-Epoxy-2,3-dihydrobenzoyl-CoA. Benzoyl-CoA + NADPH + H+ + Oxygen <=> 2,3-Epoxy-2,3-dihydrobenzoyl-CoA + NADP+ + H2O (R09555, EC 1.14.13.208). Catalysed by benzoyl-CoA 2,3-epoxidase subunit A: boxA (EGT29_17285); benzoyl-CoA 2,3-epoxidase subunit B: boxB (EGT29_17290).
  4-Hydroxybenzoate <=> 4-Hydroxybenzoyl-CoA. 4-Hydroxybenzoyl-CoA + H2O <=> 4-Hydroxybenzoate + CoA (R01301, EC 3.1.2.23). Catalysed by 4-hydroxybenzoyl-CoA thioesterase: EGT29_06000, EGT29_09025, EGT29_22810.
  2,3-Dihydroxybenzoate <=> Catechol. 2,3-Dihydroxybenzoate <=> Catechol + CO2 (R00821, EC 4.1.1.46). Catalysed by 2,3-dihydroxybenzoate decarboxylase: EGT29_02755.
  2,3-Dihydroxybenzoate <=> 3-Carboxy-2-hydroxymuconate semialdehyde. 2,3-Dihydroxybenzoate + Oxygen <=> 3-Carboxy-2-hydroxymuconate semialdehyde (R01507, EC 1.13.11.14). Catalysed by 2,3-dihydroxy-p-cumate/2,3-dihydroxybenzoate 3,4-dioxygenase: EGT29_19365.
  3-Hydroxybenzoate <=> 2,5-Dihydroxybenzoate. 3-Hydroxybenzoate + Oxygen + NADH + H+ <=> 2,5-Dihydroxybenzoate + NAD+ + H2O (R02589, EC 1.14.13.24). Catalysed by 3-hydroxybenzoate 6-monooxygenase: EGT29_07605, EGT29_26025.
  Benzoate <=> (1R,6S)-1,6-Dihydroxycyclohexa-2,4-diene-1-carboxylate. Benzoate + NADPH + H+ + Oxygen <=> (1R,6S)-1,6-Dihydroxycyclohexa-2,4-diene-1-carboxylate + NADP+ (R05622, EC 1.14.12.10). Catalysed by benzoate/toluate 1,2-dioxygenase subunit alpha: EGT29_00200, EGT29_23185, EGT29_24465; benzoate/toluate 1,2-dioxygenase subunit beta: EGT29_00205, EGT29_07530, EGT29_23180, EGT29_24460.
  2,3-Dihydroxytoluene <=> 2-Hydroxy-6-keto-2,4-heptadienoate. 2,3-Dihydroxytoluene + Oxygen <=> 2-Hydroxy-6-keto-2,4-heptadienoate (R04089, EC 1.13.11.2). Catalysed by catechol 2,3-dioxygenase: EGT29_26520, EGT29_27000; catechol 2,3-dioxygenase: EGT29_07510, EGT29_26840.
  6-Oxo-1,4,5,6-tetrahydronicotinate <=> 2-Formylglutarate. 6-Oxo-1,4,5,6-tetrahydronicotinate + 2 H2O <=> 2-Formylglutarate + Ammonia (R07984, EC 3.5.2.18). Catalysed by enamidase: EGT29_06335.
  Formaldehyde <=> Formate. Formaldehyde + NAD+ + H2O <=> Formate + NADH + H+ (R00604, EC 1.2.1.46). Catalysed by glutathione-independent formaldehyde dehydrogenase: fdhA (EGT29_20725), fdhA (EGT29_27150).
  S-(Hydroxymethyl)glutathione <=> S-Formylglutathione. S-(Hydroxymethyl)glutathione + NAD+ <=> S-Formylglutathione + NADH + H+ (R06983, EC 1.1.1.284). Catalysed by S-(hydroxymethyl)glutathione dehydrogenase / alcohol dehydrogenase: EGT29_16535, EGT29_21975.
  S-Formylglutathione <=> Formate. S-Formylglutathione + H2O <=> Formate + Glutathione (R00527, EC 3.1.2.12). Catalysed by S-formylglutathione hydrolase: fghA (EGT29_21980).
  Toluene <=> o-Cresol. Toluene + Oxygen + NADH + H+ <=> o-Cresol + NAD+ + H2O (R03560, EC 1.14.13.243). Catalysed by phenol/toluene 2-monooxygenase (NADH) P3/A3: EGT29_26545; phenol/toluene 2-monooxygenase (NADH) P1/A1: EGT29_26555; phenol/toluene 2-monooxygenase (NADH) P2/A2: EGT29_26550; phenol/toluene 2-monooxygenase (NADH) P4/A4: EGT29_26540; phenol/toluene 2-monooxygenase (NADH) P5/A5: EGT29_26535; phenol/toluene 2-monooxygenase (NADH) P0/A0: EGT29_26560.
  o-Cresol <=> 2,3-Dihydroxytoluene. o-Cresol + Oxygen + NADH + H+ <=> 2,3-Dihydroxytoluene + NAD+ + H2O (R03608, EC 1.14.13.243). Catalysed by phenol/toluene 2-monooxygenase (NADH) P3/A3: EGT29_26545; phenol/toluene 2-monooxygenase (NADH) P1/A1: EGT29_26555; phenol/toluene 2-monooxygenase (NADH) P2/A2: EGT29_26550; phenol/toluene 2-monooxygenase (NADH) P4/A4: EGT29_26540; phenol/toluene 2-monooxygenase (NADH) P5/A5: EGT29_26535; phenol/toluene 2-monooxygenase (NADH) P0/A0: EGT29_26560.
  3-Cresol <=> 2,3-Dihydroxytoluene. 3-Cresol + Oxygen + NADPH + H+ <=> 2,3-Dihydroxytoluene + NADP+ + H2O (R03566, EC 1.14.13.7). Catalysed by phenol 2-monooxygenase (NADPH): EGT29_07580.
  3-Hydroxybenzaldehyde <=> 3-Hydroxybenzoate. 3-Hydroxybenzaldehyde + NAD+ + H2O <=> 3-Hydroxybenzoate + NADH + H+ (R07667, EC 1.2.1.28). Catalysed by benzaldehyde dehydrogenase (NAD): EGT29_06430, EGT29_13730.
  4-Hydroxybenzaldehyde <=> 4-Hydroxybenzoate. 4-Hydroxybenzaldehyde + NAD+ + H2O <=> 4-Hydroxybenzoate + NADH + H+ (R01293, EC 1.2.1.28). Catalysed by benzaldehyde dehydrogenase (NAD): EGT29_06430, EGT29_13730.
  D-Gluconic acid <=> 6-Phospho-D-gluconate. ATP + D-Gluconic acid <=> ADP + 6-Phospho-D-gluconate (R01737, EC 2.7.1.12). Catalysed by gluconokinase: EGT29_05785.
  L-Aspartate 4-semialdehyde <=> (2S,4S)-4-Hydroxy-2,3,4,5-tetrahydrodipicolinate. L-Aspartate 4-semialdehyde + Pyruvate <=> (2S,4S)-4-Hydroxy-2,3,4,5-tetrahydrodipicolinate + H2O (R10147, EC 4.3.3.7). Catalysed by 4-hydroxy-tetrahydrodipicolinate synthase: EGT29_06070, EGT29_06540, EGT29_09305, EGT29_11310, dapA (EGT29_16260), EGT29_20075, EGT29_25075, EGT29_25585.
  Ectoine <=> 5-Hydroxyectoine. Ectoine + 2-Oxoglutarate + Oxygen <=> 5-Hydroxyectoine + Succinate + CO2 (R08050, EC 1.14.11.55). Catalysed by ectoine hydroxylase: thpD (EGT29_07190).
  5-Hydroxyectoine <=> (2S,3S)-2-Acetamido-3-hydroxy-4-aminobutyrate. 5-Hydroxyectoine + H2O <=> (2S,3S)-2-Acetamido-3-hydroxy-4-aminobutyrate (R13638, EC 3.5.4.44). Catalysed by ectoine hydrolase: EGT29_03410.
  2-Hydroxy-5-carboxymethylmuconate semialdehyde <=> 5-Carboxymethyl-2-hydroxymuconate. 2-Hydroxy-5-carboxymethylmuconate semialdehyde + NADP+ + H2O <=> 5-Carboxymethyl-2-hydroxymuconate + NADPH + H+ (R04419, EC 1.1.1.312). Catalysed by 2-hydroxy-4-carboxymuconate semialdehyde hemiacetal dehydrogenase: EGT29_11670.
  2-Oxohept-3-enedioate <=> 2,4-Dihydroxyhept-2-enedioate. 2-Oxohept-3-enedioate + H2O <=> 2,4-Dihydroxyhept-2-enedioate (R04132, EC 4.2.1.-). Catalysed by 2-oxo-hept-3-ene-1,7-dioate hydratase: hpaH (EGT29_23895).
  3-Hydroxypimeloyl-CoA <=> 3-Oxopimeloyl-CoA. 3-Hydroxypimeloyl-CoA + NAD+ <=> 3-Oxopimeloyl-CoA + NADH + H+ (R05305, EC 1.1.1.35). Catalysed by 3-hydroxyacyl-CoA dehydrogenase: EGT29_04260, EGT29_10455, EGT29_25570.
  3-Oxopimeloyl-CoA <=> Glutaryl-CoA. 3-Oxopimeloyl-CoA + CoA <=> Glutaryl-CoA + Acetyl-CoA (R05586, EC 2.3.1.16). Catalysed by acetyl-CoA acyltransferase: EGT29_04265.
  Xanthine <=> Urate. Xanthine + NAD+ + H2O <=> Urate + NADH + H+ (R02103, EC 1.17.1.4). Catalysed by xanthine dehydrogenase YagR molybdenum-binding subunit: EGT29_00190; xanthine dehydrogenase YagS FAD-binding subunit: EGT29_00185; xanthine dehydrogenase small subunit: xdhA (EGT29_15635); xanthine dehydrogenase large subunit: xdhB (EGT29_15630); xanthine dehydrogenase YagT iron-sulfur-binding subunit: EGT29_00180.
  5-Hydroxyisourate <=> 5-Hydroxy-2-oxo-4-ureido-2,5-dihydro-1H-imidazole-5-carboxylate. 5-Hydroxyisourate + H2O <=> 5-Hydroxy-2-oxo-4-ureido-2,5-dihydro-1H-imidazole-5-carboxylate (R06601, EC 3.5.2.17). Catalysed by 5-hydroxyisourate hydrolase: uraH (EGT29_15645).
  (S)-Allantoin <=> Allantoate. (S)-Allantoin + H2O <=> Allantoate (R02425, EC 3.5.2.5). Catalysed by allantoinase: puuE (EGT29_15650).
  Ammonia <=> L-Glutamine. ATP + L-Glutamate + Ammonia <=> ADP + Orthophosphate + L-Glutamine (R00253, EC 6.3.1.2). Catalysed by glutamine synthetase: EGT29_09150.
  Acrylic acid <=> Acrylamide. Acrylic acid + Ammonia <=> Acrylamide + H2O (R05551, EC 3.5.1.4). Catalysed by amidase: EGT29_27585.
  Sulfite <=> Sulfate. Sulfite + Oxygen + H2O <=> Sulfate + Hydrogen peroxide (R00533, EC 1.8.3.1). Catalysed by sulfite oxidase: EGT29_24145.
  Sulfite <=> Sulfate. Sulfite + Quinone + H2O <=> Sulfate + Hydroquinone (R11487, EC 1.8.5.6). Catalysed by sulfite dehydrogenase (quinone) subunit SoeA: EGT29_21360; sulfite dehydrogenase (quinone) subunit SoeB: EGT29_21355; sulfite dehydrogenase (quinone) subunit SoeC: EGT29_21350.
  3-Oxoadipate <=> 2-Maleylacetate. 3-Oxoadipate + NAD+ <=> 2-Maleylacetate + NADH + H+ (R02988, EC 1.3.1.32). Catalysed by maleylacetate reductase: EGT29_02095, EGT29_18405.
  3-Oxoadipate <=> 2-Maleylacetate. 3-Oxoadipate + NADP+ <=> 2-Maleylacetate + NADPH + H+ (R02989, EC 1.3.1.32). Catalysed by maleylacetate reductase: EGT29_02095, EGT29_18405.
  3-Oxoadipate <=> 3-Oxoadipyl-CoA. Succinyl-CoA + 3-Oxoadipate <=> Succinate + 3-Oxoadipyl-CoA (R02990, EC 2.8.3.6). Catalysed by 3-oxoadipate CoA-transferase, alpha subunit: EGT29_18415; 3-oxoadipate CoA-transferase, beta subunit: EGT29_18410.
  Anthranilate <=> Anthraniloyl-CoA. ATP + Anthranilate + CoA <=> AMP + Diphosphate + Anthraniloyl-CoA (R00982, EC 6.2.1.32). Catalysed by 2-aminobenzoate-CoA ligase: EGT29_08560.
  Anthraniloyl-CoA <=> 2-Amino-5-oxocyclohex-1-enecarbonyl-CoA. Anthraniloyl-CoA + Oxygen + 2 NADH + 2 H+ <=> 2-Amino-5-oxocyclohex-1-enecarbonyl-CoA + H2O + 2 NAD+ (R03998, EC 1.14.13.40). Catalysed by anthraniloyl-CoA monooxygenase: EGT29_10025.
  Anthraniloyl-CoA <=> 2-Amino-5-oxocyclohex-1-enecarbonyl-CoA. Anthraniloyl-CoA + Oxygen + 2 NADPH + 2 H+ <=> 2-Amino-5-oxocyclohex-1-enecarbonyl-CoA + H2O + 2 NADP+ (R03999, EC 1.14.13.40). Catalysed by anthraniloyl-CoA monooxygenase: EGT29_10025.
  Thiosulfate <=> Sulfite. Thiosulfate + Cyanide ion <=> Sulfite + Thiocyanate (R01931, EC 2.8.1.1). Catalysed by thiosulfate/3-mercaptopyruvate sulfurtransferase: sseA (EGT29_04675), EGT29_06180, EGT29_07945, EGT29_19200, EGT29_24720.
  Parapyruvate <=> Pyruvate. Parapyruvate <=> 2 Pyruvate (R00008, EC 4.1.3.17). Catalysed by 4-hydroxy-4-methyl-2-oxoglutarate aldolase: EGT29_01480, ligK (EGT29_05095), EGT29_05550, ligK (EGT29_16250), EGT29_16620, EGT29_22340, EGT29_23105, EGT29_23110, EGT29_23115, EGT29_23560, EGT29_26495.
  D-Glucose 1-phosphate <=> UDP-glucose. UTP + D-Glucose 1-phosphate <=> Diphosphate + UDP-glucose (R00289, EC 2.7.7.9). Catalysed by UTP--glucose-1-phosphate uridylyltransferase: galU (EGT29_04875).
  UDP-glucose <=> UDP-glucuronate. UDP-glucose + H2O + 2 NAD+ <=> UDP-glucuronate + 2 NADH + 2 H+ (R00286, EC 1.1.1.22). Catalysed by UDPglucose 6-dehydrogenase: EGT29_04145, EGT29_11265.
  4-Carboxy-4-hydroxy-2-oxoadipate <=> Pyruvate + Oxaloacetate. 4-Carboxy-4-hydroxy-2-oxoadipate <=> Oxaloacetate + Pyruvate (R00350, EC 4.1.3.17). Catalysed by 4-hydroxy-4-methyl-2-oxoglutarate aldolase: EGT29_01480, ligK, EGT29_05550, EGT29_16620, EGT29_22340, EGT29_23105, EGT29_23110, EGT29_23115, EGT29_23560, EGT29_26495.
  O-Phospho-L-serine <=> L-Serine. O-Phospho-L-serine + H2O <=> L-Serine + Orthophosphate (R00582, EC 3.1.3.3). Catalysed by phosphoserine phosphatase: serB (EGT29_13110).
  Ethanol <=> Acetaldehyde. Ethanol + NADP+ <=> Acetaldehyde + NADPH + H+ (R00746, EC 1.1.1.2). Catalysed by alcohol dehydrogenase (NADP+): EGT29_10110.
  Ethanol <=> Acetaldehyde. Ethanol + NAD+ <=> Acetaldehyde + NADH + H+ (R00754, EC 1.1.1.1). Catalysed by S-(hydroxymethyl)glutathione dehydrogenase / alcohol dehydrogenase: EGT29_16535, EGT29_21975; alcohol / (R,R)-butanediol / aldehyde dehydrogenase: EGT29_08520.
  D-Fructose 1-phosphate <=> Glycerone phosphate. D-Fructose 1-phosphate <=> Glycerone phosphate + D-Glyceraldehyde (R02568, EC 4.1.2.13). Catalysed by fructose-bisphosphate aldolase, class II: EGT29_21825.
  beta-D-Glucose <=> D-Glucono-1,5-lactone. beta-D-Glucose + NAD+ <=> D-Glucono-1,5-lactone + NADH + H+ (R01520, EC 1.1.1.47). Catalysed by glucose 1-dehydrogenase: EGT29_19320, EGT29_20780.
  D-Glucono-1,5-lactone <=> D-Gluconic acid. D-Glucono-1,5-lactone + H2O <=> D-Gluconic acid (R01519, EC 3.1.1.17). Catalysed by gluconolactonase: EGT29_13090, EGT29_18000, EGT29_18745, EGT29_24560, EGT29_26795.
  beta-D-Glucose <=> D-Glucono-1,5-lactone. beta-D-Glucose + NADP+ <=> D-Glucono-1,5-lactone + NADPH + H+ (R01521, EC 1.1.1.47). Catalysed by glucose 1-dehydrogenase: EGT29_19320, EGT29_20780.
  beta-D-Glucose <=> beta-D-Glucose 6-phosphate. Polyphosphate + beta-D-Glucose <=> Polyphosphate + beta-D-Glucose 6-phosphate (R02187, EC 2.7.1.63). Catalysed by polyphosphate glucokinase: EGT29_14125.
  alpha-D-Glucose <=> alpha-D-Glucose 6-phosphate. Polyphosphate + alpha-D-Glucose <=> Polyphosphate + alpha-D-Glucose 6-phosphate (R02189, EC 2.7.1.63). Catalysed by polyphosphate glucokinase: EGT29_14125.
  D-Glucose 1-phosphate <=> alpha-D-Glucose 6-phosphate (R00959, EC 5.4.2.2). Catalysed by phosphomannomutase / phosphoglucomutase: EGT29_05005.
  Butanal <=> Butanoyl-CoA. Butanal + CoA + NAD+ <=> Butanoyl-CoA + NADH + H+ (R01172, EC 1.2.1.10). Catalysed by acetaldehyde dehydrogenase: EGT29_26655.
  3D-3,5/4-Trihydroxycyclohexane-1,2-dione <=> 5-Deoxy-D-glucuronate. 3D-3,5/4-Trihydroxycyclohexane-1,2-dione + H2O <=> 5-Deoxy-D-glucuronate (R08603, EC 3.7.1.22). Catalysed by 3D-(3,5/4)-trihydroxycyclohexane-1,2-dione acylhydrolase (decyclizing): EGT29_21880.
  4-Methoxybenzoate <=> 4-Hydroxybenzoate. 4-Methoxybenzoate + Reduced acceptor + Oxygen <=> 4-Hydroxybenzoate + Formaldehyde + Acceptor + H2O (R01306, EC 1.14.99.15). Catalysed by 4-methoxybenzoate monooxygenase (O-demethylating): EGT29_07245.
  Benzoyl phosphate <=> Benzoate. Benzoyl phosphate + H2O <=> Benzoate + Orthophosphate (R01421, EC 3.6.1.7). Catalysed by acylphosphatase: EGT29_00430.
  Pyridoxine <=> Pyridoxal. Pyridoxine + NADP+ <=> Pyridoxal + NADPH + H+ (R01708, EC 1.1.1.65). Catalysed by pyridoxine 4-dehydrogenase: EGT29_14415.
  4-Pyridoxate <=> 2-Methyl-3-hydroxy-5-formylpyridine-4-carboxylate. 4-Pyridoxate + Acceptor <=> 2-Methyl-3-hydroxy-5-formylpyridine-4-carboxylate + Reduced acceptor (R02993, EC 1.1.99.42). Catalysed by 4-pyridoxate dehydrogenase: EGT29_03170.
  Pyridoxamine <=> Pyridoxal. Pyridoxamine + H2O + Oxygen <=> Pyridoxal + Ammonia + Hydrogen peroxide (R01710, EC 1.4.3.5). Catalysed by pyridoxamine 5'-phosphate oxidase: pdxH (EGT29_21720).
  Pyridoxine <=> Pyridoxal. Pyridoxine + Oxygen <=> Pyridoxal + Hydrogen peroxide (R01711, EC 1.4.3.5). Catalysed by pyridoxamine 5'-phosphate oxidase: pdxH.
  L-Homoserine <=> O-Phospho-L-homoserine. ATP + L-Homoserine <=> ADP + O-Phospho-L-homoserine (R01771, EC 2.7.1.39). Catalysed by homoserine kinase type II: EGT29_09270.
  O-Phospho-L-homoserine <=> L-Threonine. O-Phospho-L-homoserine + H2O <=> L-Threonine + Orthophosphate (R01466, EC 4.2.3.1). Catalysed by threonine synthase: EGT29_15390.
  L-Homoserine <=> L-Aspartate 4-semialdehyde. L-Homoserine + NAD+ <=> L-Aspartate 4-semialdehyde + NADH + H+ (R01773, EC 1.1.1.3). Catalysed by homoserine dehydrogenase: EGT29_15395.
  L-Homoserine <=> L-Aspartate 4-semialdehyde. L-Homoserine + NADP+ <=> L-Aspartate 4-semialdehyde + NADPH + H+ (R01775, EC 1.1.1.3). Catalysed by homoserine dehydrogenase: EGT29_15395.
  L-Homoserine <=> O-Succinyl-L-homoserine. Succinyl-CoA + L-Homoserine <=> CoA + O-Succinyl-L-homoserine (R01777, EC 2.3.1.46). Catalysed by homoserine O-acetyltransferase/O-succinyltransferase: EGT29_26265.
  L-Rhamnonate <=> 2-Dehydro-3-deoxy-L-rhamnonate. L-Rhamnonate <=> 2-Dehydro-3-deoxy-L-rhamnonate + H2O (R03774, EC 4.2.1.90). Catalysed by L-rhamnonate dehydratase: EGT29_03290.
  2-Dehydro-3-deoxy-L-rhamnonate <=> 2,4-Diketo-3-deoxy-L-fuconate. 2-Dehydro-3-deoxy-L-rhamnonate + NAD+ <=> 2,4-Diketo-3-deoxy-L-fuconate + NADH + H+ (R11339, EC 1.1.1.401). Catalysed by 2-dehydro-3-deoxy-L-rhamnonate dehydrogenase (NAD+): EGT29_25860.
